Unassigned in Bacteroides dorei CL03T12C01
Subsystem of AGORA2 Bacteroides dorei CL03T12C01, a genome-scale metabolic model of Bacteroides dorei CL03T12C01, version 2.01. It holds 4 reactions and 8 genes.

1. Oxaloacetate Decarboxylase, EC 1.1.1.38, 1.1.1.40, 4.1.1.-, 4.1.1.3
   proton + Oxaloacetate → Carbon dioxide + Pyruvate  (cytosol)
   Genes: ABI39_RS10025 or (ABI39_RS10030 or ABI39_RS17445) or (ABI39_RS10035 or ABI39_RS00645 or ABI39_RS12745)

2. ATP:(R)-Glycerate 3-Phosphotransferase Ec:2.7.1.31
   ATP + D-glycerate → 3-Phospho-D-glycerate + ADP + proton  (cytosol)
   Genes: ABI39_RS07030

3. Isocitrate:NADP+ Oxidoreductase (Decarboxylating) Ec:1.1.1.42
   Isocitrate + Nicotinamide adenine dinucleotide phosphate ⇌ oxalatosuccinate(3-) + proton + Nicotinamide adenine dinucleotide phosphate - reduced  (cytosol)
   Genes: ABI39_RS09960

4. Oxalosuccinate:NADP+ Oxidoreductase (Decarboxylating) Ec:1.1.1.42
   oxalatosuccinate(3-) + proton → 2-Oxoglutarate + Carbon dioxide  (cytosol)
   Genes: ABI39_RS09960